Amino sugar and nucleotide sugar metabolism in Schleiferilactobacillus perolens DSM 12744
Subsystem of Lactobacillus perolens DSM 12744 (Tjmoutinho/Lactobacillus), a genome-scale metabolic model of Schleiferilactobacillus perolens DSM 12744. It holds 18 reactions and 20 genes.
The model file names no subsystems; reactions are grouped by the subsystem or pathway that their identifiers have in BiGG, VMH, KEGG or MetaCyc, so a group may be only a fragment of its pathway.

reaction | equation | compartment | EC | gene rule | PMID
rxn01322_c: N-Acetylneuraminate pyruvate-lyase (N-acetyl-D-mannosamine-forming) | Neu5Ac <-> Pyruvate + N-Acetyl-D-mannosamine | cytosol | 2.7.1.59, 4.1.3.3, 4.2.1.66 | 1423792_._3_._peg_._2897 or 1423792_._3_._peg_._2897 | -
rxn01951_c: ATP:N-acyl-D-mannosamine 6-phosphotransferase | ATP + N-Acetyl-D-mannosamine <-> ADP + H+ + N-Acetylmannosamine 6-phosphate | cytosol | 2.7.1.60 | 1423792_._3_._peg_._1969 or 1423792_._3_._peg_._460 | -
rxn01506_c: N-Acetyl-D-glucosamine 6-phosphate 2-epimerase | N-Acetyl-D-glucosamine 6-phosphate <-> N-Acetylmannosamine 6-phosphate | cytosol | 5.1.3.9 | 1423792_._3_._peg_._356 or 1423792_._3_._peg_._374 | -
rxn01287_c: ATP:L-arabinose 1-phosphotransferase | ATP + L-Arabinose <-> ADP + H+ + beta-L-Arabinose 1-phosphate | cytosol | 2.7.1.46 | 1423792_._3_._peg_._238 | -
rxn02975_c: CDP-3,6-dideoxy-D-glucose 2-epimerase | CDPparatose <-> CDPtyvelose | cytosol | 5.1.3.10 | 1423792_._3_._peg_._2217 | -
rxn01505_c: N-Acetyl-D-glucosamine 1-phosphate 1,6-phosphomutase | N-Acetyl-D-glucosamine 6-phosphate <-> N-Acetyl-D-glucosamine1-phosphate | cytosol | 5.4.2.3 | 1423792_._3_._peg_._2828 | -
rxn00293_c: UTP:N-acetyl-alpha-D-glucosamine-1-phosphate uridylyltransferase | UTP + N-Acetyl-D-glucosamine1-phosphate <-> PPi + UDP-N-acetylglucosamine | cytosol | 2.7.7.23 | (1423792_._3_._peg_._587 and 1423792_._3_._peg_._587) or 1423792_._3_._peg_._2027 | -
rxn00292_c: UDP-N-acetyl-D-glucosamine 2-epimerase | H2O + UDP-N-acetylglucosamine -> UDP + N-Acetyl-D-mannosamine | cytosol | 3.2.1.183, 5.1.3.14 | 1423792_._3_._peg_._2217 | -
rxn00295_c: UDP-N-acetyl-D-glucosamine 4-epimerase | UDP-N-acetylglucosamine <-> UDP-N-acetyl-D-galactosamine | cytosol | 5.1.3.2, 5.1.3.7 | 1423792_._3_._peg_._2608 | -
rxn00297_c: UDP-N-acetyl-D-glucosamine 2-epimerase | UDP-N-acetylglucosamine <-> UDP-N-acetyl-D-mannosamine | cytosol | 5.1.3.14 | 1423792_._3_._peg_._2217 | -
rxn00461_c: Phosphoenolpyruvate:UDP-N-acetyl-D-glucosamine 1-carboxyvinyl-transferase | UDP-N-acetylglucosamine + Phosphoenolpyruvate <-> Phosphate + UDP-N-acetylglucosamine enolpyruvate | cytosol | 2.5.1.7 | 1423792_._3_._peg_._1185 | -
rxn02285_c: UDP-N-acetylmuramate:NADP+ oxidoreductase | NADP + UDP-MurNAc <-> NADPH + H+ + UDP-N-acetylglucosamine enolpyruvate | cytosol | 1.1.1.158, 1.3.1.98 | 1423792_._3_._peg_._2366 | -
rxn01484_c: N-Acetyl-D-glucosamine-6-phosphate amidohydrolase | H2O + N-Acetyl-D-glucosamine 6-phosphate <-> Acetate + D-Glucosamine phosphate | cytosol | 3.5.1.25 | 1423792_._3_._peg_._2437 or 1423792_._3_._peg_._3164 | -
rxn00552_c: D-glucosamine-6-phosphate aminohydrolase (ketol isomerizing) | H2O + D-Glucosamine phosphate -> NH3 + D-fructose-6-phosphate | cytosol | 3.5.99.6 | 1423792_._3_._peg_._1151 | -
rxn01485_c: D-Glucosamine 1-phosphate 1,6-phosphomutase | D-Glucosamine1-phosphate <-> D-Glucosamine phosphate | cytosol | 5.4.2.10 | 1423792_._3_._peg_._2332 or 1423792_._3_._peg_._2377 | -
rxn00215_c: UDP-glucose 4,6-hydro-lyase (UDP-4-dehydro-6-deoxy-D-glucose-forming) | UDP-glucose <-> H2O + UDP-4-oxo-6-deoxy-D-glucose | cytosol | 4.2.1.76 | 1423792_._3_._peg_._1815 | -
rxn03638_c: Acetyl-CoA:D-glucosamine-1-phosphate N-acetyltransferase | Acetyl-CoA + D-Glucosamine1-phosphate -> CoA + H+ + N-Acetyl-D-glucosamine1-phosphate | cytosol | 2.3.1.157 | 1423792_._3_._peg_._587 and 1423792_._3_._peg_._587 | -
rxn01455_c: ATP:D-galacturonate 1-phosphotransferase | ATP + D-Galacturonate <-> ADP + H+ + D-Galacturonate 1-phosphate | cytosol | 2.7.1.44 | 1423792_._3_._peg_._2488 | -

Genes: 1423792_._3_._peg_._2897, 1423792_._3_._peg_._238, 1423792_._3_._peg_._2217, 1423792_._3_._peg_._2608, 1423792_._3_._peg_._2828, 1423792_._3_._peg_._2437, 1423792_._3_._peg_._3164, 1423792_._3_._peg_._1969, 1423792_._3_._peg_._460, 1423792_._3_._peg_._1151, 1423792_._3_._peg_._1815, 1423792_._3_._peg_._356, 1423792_._3_._peg_._374, 1423792_._3_._peg_._2366, 1423792_._3_._peg_._1185, 1423792_._3_._peg_._587, 1423792_._3_._peg_._2488, 1423792_._3_._peg_._2332, 1423792_._3_._peg_._2377, 1423792_._3_._peg_._2027